One subsystem of NL_bin_23_pep (JianfengLiu1/Biohydrogen_GEMs_iMeta), a genome-scale metabolic model of an organism or community that the file does not name: 3 reactions and 2 genes.
The model file names no subsystems; reactions are grouped by the subsystem or pathway that their identifiers have in BiGG, VMH, KEGG or MetaCyc, so a group may be only a fragment of its pathway.

- 2-C-methyl-D-erythritol 2,4-cyclodiphosphate + Reduced ferredoxin + H+ ⇌ Oxidized ferredoxin + 1-hydroxy-2-methyl-2-(E)-butenyl 4-diphosphate + H2O in the cytosol. MECDPDH4E, encoded by NL_bin_23_GM001328.
- CoA + (R)-mevalonate + NAD+ → 3 H+ + Hydroxymethylglutaryl CoA + NADH in the cytosol. MVNOR, no gene assigned.
- Hydroxymethylglutaryl CoA → Acetoacetate + Acetyl-CoA in the cytosol. Hydroxymethylglutaryl-CoA lyase (EC 4.1.3.4), encoded by NL_bin_23_GM000752. MetaNetX MNXR100662.

Genes: NL_bin_23_GM000752, NL_bin_23_GM001328

Subsystem: Terpenoid backbone biosynthesis